Biosynthesis of amino acids - Pelodictyon luteolum
KEGG pathway plt01230
Organism: Pelodictyon luteolum (Prokaryotes > Bacteria > Chlorobiota > Pelodictyon)
Projected from a reference pathway through KEGG orthologs, so not all of it need apply to this organism.
Class: Pathway map

Valine/isoleucine biosynthesis, pyruvate => valine / 2-oxobutanoate => isoleucine (module M00019, complete in this genome)
1. Pyruvate => (S)-2-Acetolactate. (S)-2-Acetolactate + CO2 <=> 2 Pyruvate (R00226, EC 2.2.1.6). Catalysed by acetolactate synthase I/II/III large subunit: Plut_0608; acetolactate synthase I/III small subunit: Plut_0605.
2. (S)-2-Acetolactate <=> 3-Hydroxy-3-methyl-2-oxobutanoic acid (R05071, EC 1.1.1.86). Catalysed by ketol-acid reductoisomerase: Plut_0604.
3. 3-Hydroxy-3-methyl-2-oxobutanoic acid => (R)-2,3-Dihydroxy-3-methylbutanoate. (R)-2,3-Dihydroxy-3-methylbutanoate + NADP+ <=> 3-Hydroxy-3-methyl-2-oxobutanoic acid + NADPH + H+ (R04440, EC 1.1.1.86). Catalysed by ketol-acid reductoisomerase: Plut_0604.
Alternative to steps 2-3: (S)-2-Acetolactate => (R)-2,3-Dihydroxy-3-methylbutanoate. (R)-2,3-Dihydroxy-3-methylbutanoate + NADP+ <=> (S)-2-Acetolactate + NADPH + H+ (R04439, EC 1.1.1.86). Catalysed by ketol-acid reductoisomerase: Plut_0604.
4. (R)-2,3-Dihydroxy-3-methylbutanoate => 3-Methyl-2-oxobutanoic acid. (R)-2,3-Dihydroxy-3-methylbutanoate <=> 3-Methyl-2-oxobutanoic acid + H2O (R04441, EC 4.2.1.9). Catalysed by dihydroxy-acid dehydratase: Plut_0609.
5. 3-Methyl-2-oxobutanoic acid <=> L-Valine. L-Valine + 2-Oxoglutarate <=> 3-Methyl-2-oxobutanoic acid + L-Glutamate (R01214, EC 2.6.1.42). Catalysed by branched-chain amino acid aminotransferase: Plut_1601.
6. New starting compound: 2-Oxobutanoate => (S)-2-Aceto-2-hydroxybutanoate. Pyruvate + 2-Oxobutanoate <=> (S)-2-Aceto-2-hydroxybutanoate + CO2 (R08648, EC 2.2.1.6). Catalysed by acetolactate synthase I/II/III large subunit: Plut_0608; acetolactate synthase I/III small subunit: Plut_0605.
7. (S)-2-Aceto-2-hydroxybutanoate <=> (R)-3-Hydroxy-3-methyl-2-oxopentanoate (R05069, EC 1.1.1.86). Catalysed by ketol-acid reductoisomerase: Plut_0604.
8. (R)-3-Hydroxy-3-methyl-2-oxopentanoate => (R)-2,3-Dihydroxy-3-methylpentanoate. (R)-2,3-Dihydroxy-3-methylpentanoate + NADP+ <=> (R)-3-Hydroxy-3-methyl-2-oxopentanoate + NADPH + H+ (R05068, EC 1.1.1.86). Catalysed by ketol-acid reductoisomerase: Plut_0604.
9. (R)-2,3-Dihydroxy-3-methylpentanoate => (S)-3-Methyl-2-oxopentanoic acid. (R)-2,3-Dihydroxy-3-methylpentanoate <=> (S)-3-Methyl-2-oxopentanoic acid + H2O (R05070, EC 4.2.1.9). Catalysed by dihydroxy-acid dehydratase: Plut_0609.
10. (S)-3-Methyl-2-oxopentanoic acid <=> L-Isoleucine. L-Isoleucine + 2-Oxoglutarate <=> (S)-3-Methyl-2-oxopentanoic acid + L-Glutamate (R02199, EC 2.6.1.42). Catalysed by branched-chain amino acid aminotransferase: Plut_1601.

Tryptophan biosynthesis, chorismate => tryptophan (module M00023, complete in this genome)
1. Chorismate => Anthranilate. Chorismate + Ammonia <=> Anthranilate + Pyruvate + H2O (R00985, EC 4.1.3.27). Catalysed by anthranilate synthase component I: Plut_1468; anthranilate synthase component II: Plut_0356. Alternatively: Chorismate + L-Glutamine <=> Anthranilate + Pyruvate + L-Glutamate (R00986, EC 4.1.3.27). Catalysed by anthranilate synthase component I: Plut_1468; anthranilate synthase component II: Plut_0356.
2. Anthranilate => N-(5-Phospho-D-ribosyl)anthranilate. N-(5-Phospho-D-ribosyl)anthranilate + Diphosphate <=> Anthranilate + 5-Phospho-alpha-D-ribose 1-diphosphate (R01073, EC 2.4.2.18). Catalysed by anthranilate phosphoribosyltransferase: Plut_1143, Plut_1604.
3. N-(5-Phospho-D-ribosyl)anthranilate <=> 1-(2-Carboxyphenylamino)-1-deoxy-D-ribulose 5-phosphate (R03509, EC 5.3.1.24). Catalysed by phosphoribosylanthranilate isomerase: Plut_0670.
4. 1-(2-Carboxyphenylamino)-1-deoxy-D-ribulose 5-phosphate => Indoleglycerol phosphate. 1-(2-Carboxyphenylamino)-1-deoxy-D-ribulose 5-phosphate <=> Indoleglycerol phosphate + CO2 + H2O (R03508, EC 4.1.1.48). Catalysed by indole-3-glycerol phosphate synthase: Plut_1650.
5. Indoleglycerol phosphate => L-Tryptophan. L-Serine + Indoleglycerol phosphate <=> L-Tryptophan + D-Glyceraldehyde 3-phosphate + H2O (R02722, EC 4.2.1.20). Catalysed by tryptophan synthase alpha chain: Plut_0545; tryptophan synthase beta chain: Plut_0535; tryptophan synthase beta chain: Plut_1929.

Threonine biosynthesis, aspartate => homoserine => threonine (module M00018, complete in this genome)
1. L-Aspartate => 4-Phospho-L-aspartate. ATP + L-Aspartate <=> ADP + 4-Phospho-L-aspartate (R00480, EC 2.7.2.4). Catalysed by aspartate kinase: Plut_2060; bifunctional aspartokinase / homoserine dehydrogenase 1: Plut_1983.
2. 4-Phospho-L-aspartate => L-Aspartate 4-semialdehyde. L-Aspartate 4-semialdehyde + Orthophosphate + NADP+ <=> 4-Phospho-L-aspartate + NADPH + H+ (R02291, EC 1.2.1.11). Catalysed by aspartate-semialdehyde dehydrogenase: Plut_0277.
3. L-Aspartate 4-semialdehyde => L-Homoserine. L-Homoserine + NAD+ <=> L-Aspartate 4-semialdehyde + NADH + H+ (R01773, EC 1.1.1.3). Catalysed by bifunctional aspartokinase / homoserine dehydrogenase 1: Plut_1983. Alternatively: L-Homoserine + NADP+ <=> L-Aspartate 4-semialdehyde + NADPH + H+ (R01775, EC 1.1.1.3). Catalysed by bifunctional aspartokinase / homoserine dehydrogenase 1: Plut_1983.
4. L-Homoserine => O-Phospho-L-homoserine. ATP + L-Homoserine <=> ADP + O-Phospho-L-homoserine (R01771, EC 2.7.1.39). Catalysed by homoserine kinase: Plut_1986.
5. O-Phospho-L-homoserine => L-Threonine. O-Phospho-L-homoserine + H2O <=> L-Threonine + Orthophosphate (R01466, EC 4.2.3.1). Catalysed by threonine synthase: Plut_1987.

Ornithine biosynthesis, glutamate => ornithine (module M00028, complete in this genome)
1. L-Glutamate => N-Acetyl-L-glutamate. Acetyl-CoA + L-Glutamate <=> CoA + N-Acetyl-L-glutamate (R00259, EC 2.3.1.1). Catalysed by amino-acid N-acetyltransferase: Plut_0166; glutamate N-acetyltransferase / amino-acid N-acetyltransferase: Plut_1048.
2. N-Acetyl-L-glutamate => N-Acetyl-L-glutamate 5-phosphate. ATP + N-Acetyl-L-glutamate <=> ADP + N-Acetyl-L-glutamate 5-phosphate (R02649, EC 2.7.2.8). Catalysed by acetylglutamate kinase: Plut_1047.
3. N-Acetyl-L-glutamate 5-phosphate => N-Acetyl-L-glutamate 5-semialdehyde. N-Acetyl-L-glutamate 5-semialdehyde + Orthophosphate + NADP+ <=> N-Acetyl-L-glutamate 5-phosphate + NADPH + H+ (R03443, EC 1.2.1.38). Catalysed by N-acetyl-gamma-glutamyl-phosphate reductase: Plut_1049.
4. N-Acetyl-L-glutamate 5-semialdehyde => N-Acetylornithine. N-Acetylornithine + 2-Oxoglutarate <=> N-Acetyl-L-glutamate 5-semialdehyde + L-Glutamate (R02283, EC 2.6.1.11). Catalysed by acetylornithine/N-succinyldiaminopimelate aminotransferase: Plut_1583.
5. N-Acetylornithine => L-Ornithine. N-Acetylornithine + L-Glutamate <=> L-Ornithine + N-Acetyl-L-glutamate (R02282, EC 2.3.1.35). Catalysed by glutamate N-acetyltransferase / amino-acid N-acetyltransferase: Plut_1048.

Pentose phosphate pathway, non-oxidative phase, fructose-6P => ribose-5P (module M00007, complete in this genome)
1. D-Fructose 6-phosphate + D-Glyceraldehyde 3-phosphate <=> D-Erythrose 4-phosphate + D-Xylulose 5-phosphate (R01067, EC 2.2.1.1). Catalysed by transketolase: Plut_0309.
2. D-Erythrose 4-phosphate + D-Fructose 6-phosphate <=> Sedoheptulose 7-phosphate + D-Glyceraldehyde 3-phosphate. Sedoheptulose 7-phosphate + D-Glyceraldehyde 3-phosphate <=> D-Erythrose 4-phosphate + D-Fructose 6-phosphate (R08575, EC 2.2.1.2). Catalysed by transaldolase: Plut_2088.
3. Sedoheptulose 7-phosphate + D-Glyceraldehyde 3-phosphate <=> D-Ribose 5-phosphate + D-Xylulose 5-phosphate (R01641, EC 2.2.1.1). Catalysed by transketolase: Plut_0309.
4. D-Xylulose 5-phosphate <=> D-Ribulose 5-phosphate. D-Ribulose 5-phosphate <=> D-Xylulose 5-phosphate (R01529, EC 5.1.3.1). Catalysed by ribulose-phosphate 3-epimerase: Plut_1649.
5. D-Ribulose 5-phosphate <=> D-Ribose 5-phosphate. D-Ribose 5-phosphate <=> D-Ribulose 5-phosphate (R01056, EC 5.3.1.6). Catalysed by ribose 5-phosphate isomerase B: Plut_1017.

Citrate cycle, first carbon oxidation, oxaloacetate => 2-oxoglutarate (module M00010, complete in this genome)
1. Oxaloacetate + Acetyl-CoA => Citrate. Citrate + CoA <=> Acetyl-CoA + H2O + Oxaloacetate (R00351, EC 2.3.3.1). Catalysed by citrate synthase: Plut_0336.
2. Citrate => Isocitrate. Citrate <=> cis-Aconitate + H2O (R01325, EC 4.2.1.3). Catalysed by aconitate hydratase 2 / 2-methylisocitrate dehydratase: Plut_0556. Then: Isocitrate <=> cis-Aconitate + H2O (R01900, EC 4.2.1.3). Catalysed by aconitate hydratase 2 / 2-methylisocitrate dehydratase: Plut_0556. Alternatively: Citrate <=> Isocitrate (R01324, EC 4.2.1.3). Catalysed by aconitate hydratase 2 / 2-methylisocitrate dehydratase: Plut_0556.
3. Isocitrate => 2-Oxoglutarate. Isocitrate + NADP+ <=> Oxalosuccinate + NADPH + H+ (R01899, EC 1.1.1.42). Catalysed by isocitrate dehydrogenase: Plut_0459. Then: Oxalosuccinate <=> 2-Oxoglutarate + CO2 (R00268, EC 1.1.1.42). Catalysed by isocitrate dehydrogenase: Plut_0459. Alternatively: Isocitrate + NADP+ <=> 2-Oxoglutarate + CO2 + NADPH + H+ (R00267, EC 1.1.1.42). Catalysed by isocitrate dehydrogenase: Plut_0459.

Proline biosynthesis, glutamate => proline (module M00015, complete in this genome)
1. L-Glutamate => L-Glutamyl 5-phosphate. ATP + L-Glutamate <=> ADP + L-Glutamyl 5-phosphate (R00239, EC 2.7.2.11). Catalysed by glutamate 5-kinase: Plut_1477.
2. L-Glutamyl 5-phosphate => L-Glutamate 5-semialdehyde. L-Glutamate 5-semialdehyde + Orthophosphate + NADP+ <=> L-Glutamyl 5-phosphate + NADPH + H+ (R03313, EC 1.2.1.41). Catalysed by glutamate-5-semialdehyde dehydrogenase: Plut_1479.
3. L-Glutamate 5-semialdehyde => (S)-1-Pyrroline-5-carboxylate. L-Glutamate 5-semialdehyde <=> (S)-1-Pyrroline-5-carboxylate + H2O (R03314). Non-enzymatic.
4. (S)-1-Pyrroline-5-carboxylate => L-Proline. L-Proline + NADP+ <=> (S)-1-Pyrroline-5-carboxylate + NADPH + H+ (R01251, EC 1.5.1.2). Catalysed by pyrroline-5-carboxylate reductase: Plut_0150.

Arginine biosynthesis, ornithine => arginine (module M00844, complete in this genome)
1. Carbamoyl phosphate + L-Ornithine => L-Citrulline. Carbamoyl phosphate + L-Ornithine <=> Orthophosphate + L-Citrulline (R01398, EC 2.1.3.3). Catalysed by ornithine carbamoyltransferase: Plut_1046.
2. L-Citrulline + L-Aspartate => N-(L-Arginino)succinate. ATP + L-Citrulline + L-Aspartate <=> AMP + Diphosphate + N-(L-Arginino)succinate (R01954, EC 6.3.4.5). Catalysed by argininosuccinate synthase: Plut_1044.
3. N-(L-Arginino)succinate => L-Arginine + Fumarate. N-(L-Arginino)succinate <=> Fumarate + L-Arginine (R01086, EC 4.3.2.1). Catalysed by argininosuccinate lyase: Plut_1043.

Cysteine biosynthesis, serine => cysteine (module M00021, complete in this genome)
1. L-Serine => O-Acetyl-L-serine. L-Serine + Acetyl-CoA <=> O-Acetyl-L-serine + CoA (R00586, EC 2.3.1.30). Catalysed by serine O-acetyltransferase: Plut_1371, Plut_1437.
2. O-Acetyl-L-serine + Hydrogen sulfide => L-Cysteine. O-Acetyl-L-serine + Hydrogen sulfide <=> L-Cysteine + Acetate (R00897, EC 2.5.1.47). Catalysed by cysteine synthase: Plut_0234, Plut_1551.

Lysine biosynthesis, succinyl-DAP pathway, aspartate => lysine (module M00016, partly present)
1. L-Aspartate => 4-Phospho-L-aspartate. Reaction R00480 (Plut_2060, Plut_1983), as in step 1 of module M00018.
2. 4-Phospho-L-aspartate => L-Aspartate 4-semialdehyde. Reaction R02291 (Plut_0277), as in step 2 of module M00018.
3. L-Aspartate 4-semialdehyde => (2S,4S)-4-Hydroxy-2,3,4,5-tetrahydrodipicolinate. L-Aspartate 4-semialdehyde + Pyruvate <=> (2S,4S)-4-Hydroxy-2,3,4,5-tetrahydrodipicolinate + H2O (R10147, EC 4.3.3.7). Catalysed by 4-hydroxy-tetrahydrodipicolinate synthase: Plut_1613.
4. (2S,4S)-4-Hydroxy-2,3,4,5-tetrahydrodipicolinate => 2,3,4,5-Tetrahydrodipicolinate. 2,3,4,5-Tetrahydrodipicolinate + NAD+ + H2O <=> (2S,4S)-4-Hydroxy-2,3,4,5-tetrahydrodipicolinate + NADH + H+ (R04198, EC 1.17.1.8). Catalysed by 4-hydroxy-tetrahydrodipicolinate reductase: Plut_0324. Alternatively: 2,3,4,5-Tetrahydrodipicolinate + NADP+ + H2O <=> (2S,4S)-4-Hydroxy-2,3,4,5-tetrahydrodipicolinate + NADPH + H+ (R04199, EC 1.17.1.8). Catalysed by 4-hydroxy-tetrahydrodipicolinate reductase: Plut_0324.
5. 2,3,4,5-Tetrahydrodipicolinate => N-Succinyl-2-L-amino-6-oxoheptanedioate. Succinyl-CoA + 2,3,4,5-Tetrahydrodipicolinate + H2O <=> CoA + N-Succinyl-2-L-amino-6-oxoheptanedioate (R04365, EC 2.3.1.117). Catalysed by 2,3,4,5-tetrahydropyridine-2,6-dicarboxylate N-succinyltransferase: Plut_0013.
6. N-Succinyl-2-L-amino-6-oxoheptanedioate => N-Succinyl-LL-2,6-diaminoheptanedioate. N-Succinyl-LL-2,6-diaminoheptanedioate + 2-Oxoglutarate <=> N-Succinyl-2-L-amino-6-oxoheptanedioate + L-Glutamate (R04475, EC 2.6.1.17). Catalysed by acetylornithine/N-succinyldiaminopimelate aminotransferase: Plut_1583.
7. N-Succinyl-LL-2,6-diaminoheptanedioate => LL-2,6-Diaminoheptanedioate. Reaction R02734. No gene is listed for this step.
8. LL-2,6-Diaminoheptanedioate <=> meso-2,6-Diaminoheptanedioate (R02735, EC 5.1.1.7). Catalysed by diaminopimelate epimerase: Plut_1977.
9. meso-2,6-Diaminoheptanedioate => L-Lysine. meso-2,6-Diaminoheptanedioate <=> L-Lysine + CO2 (R00451, EC 4.1.1.20). Catalysed by diaminopimelate decarboxylase: Plut_1348.

Methionine biosynthesis, aspartate => homoserine => methionine (module M00017, partly present)
1. L-Aspartate => 4-Phospho-L-aspartate. Reaction R00480 (Plut_2060, Plut_1983), as in step 1 of module M00018.
2. 4-Phospho-L-aspartate => L-Aspartate 4-semialdehyde. Reaction R02291 (Plut_0277), as in step 2 of module M00018.
3. L-Aspartate 4-semialdehyde => L-Homoserine. Reaction R01773 (Plut_1983), as in step 3 of module M00018. Alternatively: Reaction R01775 (Plut_1983), as in step 3 of module M00018.
4. L-Homoserine => O-Succinyl-L-homoserine. Succinyl-CoA + L-Homoserine <=> CoA + O-Succinyl-L-homoserine (R01777, EC 2.3.1.46). Catalysed by homoserine O-acetyltransferase/O-succinyltransferase: Plut_0593.
5. O-Succinyl-L-homoserine => L-Cystathionine. O-Succinyl-L-homoserine + L-Cysteine <=> L-Cystathionine + Succinate (R03260, EC 2.5.1.48). Catalysed by cystathionine gamma-synthase: Plut_1548, Plut_1563.
6. From the product of step 3: L-Homoserine => O-Phospho-L-homoserine. Reaction R01771 (Plut_1986), as in step 4 of module M00018.
7. O-Phospho-L-homoserine => L-Cystathionine. Reaction R13363. No gene is listed for this step.
8. L-Cystathionine => L-Homocysteine. Reaction R01286. No gene is listed for this step.
9. L-Homocysteine => L-Methionine. 5-Methyltetrahydrofolate + L-Homocysteine <=> Tetrahydrofolate + L-Methionine (R00946, EC 2.1.1.13). Catalysed by 5-methyltetrahydrofolate--homocysteine methyltransferase: Plut_0315.

Histidine biosynthesis, PRPP => histidine (module M00026, partly present)
1. 5-Phospho-alpha-D-ribose 1-diphosphate => 1-(5-Phospho-D-ribosyl)-ATP. 1-(5-Phospho-D-ribosyl)-ATP + Diphosphate <=> ATP + 5-Phospho-alpha-D-ribose 1-diphosphate (R01071, EC 2.4.2.17). Catalysed by ATP phosphoribosyltransferase: Plut_0241.
2. 1-(5-Phospho-D-ribosyl)-ATP => Phosphoribosyl-AMP. Reaction R04035. No gene is listed for this step.
3. Phosphoribosyl-AMP => 5-(5-Phospho-D-ribosylaminoformimino)-1-(5-phosphoribosyl)-imidazole-4-carboxamide. Phosphoribosyl-AMP + H2O <=> 5-(5-Phospho-D-ribosylaminoformimino)-1-(5-phosphoribosyl)-imidazole-4-carboxamide (R04037, EC 3.5.4.19). Catalysed by phosphoribosyl-AMP cyclohydrolase: Plut_1696.
4. 5-(5-Phospho-D-ribosylaminoformimino)-1-(5-phosphoribosyl)-imidazole-4-carboxamide <=> N-(5'-Phospho-D-1'-ribulosylformimino)-5-amino-1-(5''-phospho-D-ribosyl)-4-imidazolecarboxamide (R04640, EC 5.3.1.16). Catalysed by phosphoribosylformimino-5-aminoimidazole carboxamide ribotide isomerase: Plut_1690.
5. N-(5'-Phospho-D-1'-ribulosylformimino)-5-amino-1-(5''-phospho-D-ribosyl)-4-imidazolecarboxamide => D-erythro-1-(Imidazol-4-yl)glycerol 3-phosphate. N-(5'-Phospho-D-1'-ribulosylformimino)-5-amino-1-(5''-phospho-D-ribosyl)-4-imidazolecarboxamide + L-Glutamine <=> D-erythro-1-(Imidazol-4-yl)glycerol 3-phosphate + 1-(5'-Phosphoribosyl)-5-amino-4-imidazolecarboxamide + L-Glutamate (R04558, EC 4.3.2.10). Catalysed by imidazole glycerol-phosphate synthase subunit HisF: Plut_1518; imidazole glycerol-phosphate synthase subunit HisH: Plut_1691.
6. D-erythro-1-(Imidazol-4-yl)glycerol 3-phosphate => 3-(Imidazol-4-yl)-2-oxopropyl phosphate. D-erythro-1-(Imidazol-4-yl)glycerol 3-phosphate <=> 3-(Imidazol-4-yl)-2-oxopropyl phosphate + H2O (R03457, EC 4.2.1.19). Catalysed by imidazoleglycerol-phosphate dehydratase: Plut_0718.
7. 3-(Imidazol-4-yl)-2-oxopropyl phosphate => L-Histidinol phosphate. L-Histidinol phosphate + 2-Oxoglutarate <=> 3-(Imidazol-4-yl)-2-oxopropyl phosphate + L-Glutamate (R03243, EC 2.6.1.9). Catalysed by histidinol-phosphate aminotransferase: Plut_1206.
8. L-Histidinol phosphate => L-Histidinol. L-Histidinol phosphate + H2O <=> L-Histidinol + Orthophosphate (R03013, EC 3.1.3.15). Catalysed by histidinol-phosphatase: Plut_1430.
9. L-Histidinol => L-Histidinal. L-Histidinol + NAD+ <=> L-Histidinal + NADH + H+ (R03012, EC 1.1.1.23). Catalysed by histidinol dehydrogenase: Plut_0554.
10. L-Histidinal => L-Histidine. L-Histidinal + H2O + NAD+ <=> L-Histidine + NADH + H+ (R01163, EC 1.1.1.23). Catalysed by histidinol dehydrogenase: Plut_0554.

Shikimate pathway, phosphoenolpyruvate + erythrose-4P => chorismate (module M00022, partly present)
1. Phosphoenolpyruvate + D-Erythrose 4-phosphate => 2-Dehydro-3-deoxy-D-arabino-heptonate 7-phosphate. Phosphoenolpyruvate + D-Erythrose 4-phosphate + H2O <=> 2-Dehydro-3-deoxy-D-arabino-heptonate 7-phosphate + Orthophosphate (R01826, EC 2.5.1.54). Catalysed by 3-deoxy-7-phosphoheptulonate synthase: Plut_1169.
2. 2-Dehydro-3-deoxy-D-arabino-heptonate 7-phosphate => 3-Dehydroquinate. 2-Dehydro-3-deoxy-D-arabino-heptonate 7-phosphate <=> 3-Dehydroquinate + Orthophosphate (R03083, EC 4.2.3.4). Catalysed by 3-dehydroquinate synthase: Plut_1407.
3. 3-Dehydroquinate => 3-Dehydroshikimate. 3-Dehydroquinate <=> 3-Dehydroshikimate + H2O (R03084, EC 4.2.1.10). Catalysed by 3-dehydroquinate dehydratase II: Plut_0932.
4. 3-Dehydroshikimate => Shikimate. Reaction R02413. No gene is listed for this step.
5. Shikimate => Shikimate 3-phosphate. ATP + Shikimate <=> ADP + Shikimate 3-phosphate (R02412, EC 2.7.1.71). Catalysed by shikimate kinase: Plut_1406.
6. Shikimate 3-phosphate => 5-O-(1-Carboxyvinyl)-3-phosphoshikimate. Phosphoenolpyruvate + Shikimate 3-phosphate <=> Orthophosphate + 5-O-(1-Carboxyvinyl)-3-phosphoshikimate (R03460, EC 2.5.1.19). Catalysed by 3-phosphoshikimate 1-carboxyvinyltransferase: Plut_0284.
7. 5-O-(1-Carboxyvinyl)-3-phosphoshikimate => Chorismate. 5-O-(1-Carboxyvinyl)-3-phosphoshikimate <=> Chorismate + Orthophosphate (R01714, EC 4.2.3.5). Catalysed by chorismate synthase: Plut_1436.

Glycolysis, core module involving three-carbon compounds (module M00002, partly present)
1. Glycerone phosphate <=> D-Glyceraldehyde 3-phosphate. D-Glyceraldehyde 3-phosphate <=> Glycerone phosphate (R01015, EC 5.3.1.1). Catalysed by triosephosphate isomerase (TIM): Plut_1464.
2. D-Glyceraldehyde 3-phosphate <=> 3-Phospho-D-glyceroyl phosphate. D-Glyceraldehyde 3-phosphate + Orthophosphate + NAD+ <=> 3-Phospho-D-glyceroyl phosphate + NADH + H+ (R01061, EC 1.2.1.12). Catalysed by glyceraldehyde 3-phosphate dehydrogenase (phosphorylating): Plut_1485.
3. 3-Phospho-D-glyceroyl phosphate <=> 3-Phospho-D-glycerate. ATP + 3-Phospho-D-glycerate <=> ADP + 3-Phospho-D-glyceroyl phosphate (R01512, EC 2.7.2.3). Catalysed by phosphoglycerate kinase: Plut_2123.
4. 3-Phospho-D-glycerate <=> 2-Phospho-D-glycerate. 2-Phospho-D-glycerate <=> 3-Phospho-D-glycerate (R01518, EC 5.4.2.11). Catalysed by 2,3-bisphosphoglycerate-dependent phosphoglycerate mutase: Plut_0501.
5. 2-Phospho-D-glycerate <=> Phosphoenolpyruvate. 2-Phospho-D-glycerate <=> Phosphoenolpyruvate + H2O (R00658, EC 4.2.1.11). Catalysed by enolase 1/2/3: Plut_1972.
6. Phosphoenolpyruvate => Pyruvate. Reaction R00200. No gene is listed for this step.

Isoleucine biosynthesis, pyruvate => 2-oxobutanoate (module M00535, partly present)
1. Pyruvate => (R)-2-Methylmalate. Reaction R07399. No gene is listed for this step.
2. (R)-2-Methylmalate => 2-Methylmaleate. (R)-2-Methylmalate <=> 2-Methylmaleate + H2O (R03896, EC 4.2.1.35). Catalysed by 3-isopropylmalate/(R)-2-methylmalate dehydratase large subunit: Plut_0601; 3-isopropylmalate/(R)-2-methylmalate dehydratase small subunit: Plut_0600.
3. 2-Methylmaleate => D-erythro-3-Methylmalate. 2-Methylmaleate + H2O <=> D-erythro-3-Methylmalate (R03898, EC 4.2.1.35). Catalysed by 3-isopropylmalate/(R)-2-methylmalate dehydratase large subunit: Plut_0601; 3-isopropylmalate/(R)-2-methylmalate dehydratase small subunit: Plut_0600.
4. D-erythro-3-Methylmalate => 2-Oxobutanoate. 2-Oxobutanoate + CO2 + NADH + H+ <=> D-erythro-3-Methylmalate + NAD+ (R00994, EC 1.1.1.85). Catalysed by 3-isopropylmalate dehydrogenase: Plut_0603.

Formaldehyde assimilation, ribulose monophosphate pathway (module M00345, partly present)
1. D-Ribulose 5-phosphate + Formaldehyde <=> D-arabino-Hex-3-ulose 6-phosphate. Reaction R05338. No gene is listed for this step.
2. D-arabino-Hex-3-ulose 6-phosphate <=> D-Fructose 6-phosphate. Reaction R05339. No gene is listed for this step.
3. D-Fructose 6-phosphate <=> D-Fructose 1,6-bisphosphate. ATP + D-Fructose 6-phosphate <=> ADP + D-Fructose 1,6-bisphosphate (R00756, EC 2.7.1.11). Catalysed by 6-phosphofructokinase 1: Plut_1600, Plut_2022.
4. D-Fructose 1,6-bisphosphate <=> D-Glyceraldehyde 3-phosphate. D-Fructose 1,6-bisphosphate <=> Glycerone phosphate + D-Glyceraldehyde 3-phosphate (R01068, EC 4.1.2.13). Catalysed by fructose-bisphosphate aldolase, class I: Plut_0519; fructose-bisphosphate aldolase, class II: Plut_1021.

Further reactions
L-Methionine => S-Adenosyl-L-methionine. Orthophosphate + Diphosphate + S-Adenosyl-L-methionine <=> ATP + L-Methionine + H2O (R00177, EC 2.5.1.6). Catalysed by S-adenosylmethionine synthetase: Plut_0551, Plut_0672.
O-Phospho-L-serine => L-Serine. O-Phospho-L-serine + H2O <=> L-Serine + Orthophosphate (R00582, EC 3.1.3.3). Catalysed by phosphoserine phosphatase: Plut_1948.
Prephenate => Phenylpyruvate. Prephenate <=> Phenylpyruvate + H2O + CO2 (R01373, EC 4.2.1.51). Catalysed by prephenate dehydratase: Plut_1644.
Phenylpyruvate => L-Phenylalanine. L-Phenylalanine + 2-Oxoglutarate <=> Phenylpyruvate + L-Glutamate (R00694, EC 2.6.1.1, 2.6.1.9). Catalysed by aspartate aminotransferase: Plut_1189; histidinol-phosphate aminotransferase: Plut_1206.
Prephenate => 3-(4-Hydroxyphenyl)pyruvate. Prephenate + NAD+ <=> 3-(4-Hydroxyphenyl)pyruvate + CO2 + NADH + H+ (R01728, EC 1.3.1.12). Catalysed by prephenate dehydrogenase: Plut_2049.
3-(4-Hydroxyphenyl)pyruvate => L-Tyrosine. L-Tyrosine + 2-Oxoglutarate <=> 3-(4-Hydroxyphenyl)pyruvate + L-Glutamate (R00734, EC 2.6.1.1, 2.6.1.9). Catalysed by aspartate aminotransferase: Plut_1189; histidinol-phosphate aminotransferase: Plut_1206.
L-Arogenate => L-Phenylalanine. L-Arogenate <=> L-Phenylalanine + H2O + CO2 (R00691, EC 4.2.1.51). Catalysed by prephenate dehydratase: Plut_1644.
L-Serine + L-Homocysteine => L-Cystathionine. L-Serine + L-Homocysteine <=> L-Cystathionine + H2O (R01290, EC 4.2.1.22). Catalysed by cystathionine beta-synthase: Plut_0281.
D-Ribose 5-phosphate => 5-Phospho-alpha-D-ribose 1-diphosphate. ATP + D-Ribose 5-phosphate <=> AMP + 5-Phospho-alpha-D-ribose 1-diphosphate (R01049, EC 2.7.6.1). Catalysed by ribose-phosphate pyrophosphokinase: Plut_1341.
Pyruvate => Oxaloacetate. ATP + Pyruvate + HCO3- <=> ADP + Orthophosphate + Oxaloacetate (R00344, EC 6.4.1.1). Catalysed by pyruvate carboxylase subunit B: Plut_1267.
3-Methyl-2-oxobutanoic acid => alpha-Isopropylmalate. alpha-Isopropylmalate + CoA <=> Acetyl-CoA + 3-Methyl-2-oxobutanoic acid + H2O (R01213, EC 2.3.3.13). Catalysed by 2-isopropylmalate synthase: Plut_0138, Plut_0599, Plut_0602.
alpha-Isopropylmalate => (2R,3S)-3-Isopropylmalate. (2R,3S)-3-Isopropylmalate <=> alpha-Isopropylmalate (R10170, EC 4.2.1.33). Catalysed by 3-isopropylmalate/(R)-2-methylmalate dehydratase large subunit: Plut_0601; 3-isopropylmalate/(R)-2-methylmalate dehydratase small subunit: Plut_0600.
(2R,3S)-3-Isopropylmalate => 4-Methyl-2-oxopentanoate. (2R,3S)-3-Isopropylmalate + NAD+ <=> 4-Methyl-2-oxopentanoate + CO2 + NADH + H+ (R10052, EC 1.1.1.85). Catalysed by 3-isopropylmalate dehydrogenase: Plut_0603.
L-Aspartate <=> Oxaloacetate. L-Aspartate + 2-Oxoglutarate <=> Oxaloacetate + L-Glutamate (R00355, EC 2.6.1.1). Catalysed by aspartate aminotransferase: Plut_1189.
L-Aspartate => L-Asparagine. ATP + L-Aspartate + L-Glutamine + H2O <=> AMP + Diphosphate + L-Asparagine + L-Glutamate (R00578, EC 6.3.5.4). Catalysed by asparagine synthase (glutamine-hydrolysing): Plut_1852.
L-Glutamate => L-Glutamine. ATP + L-Glutamate + Ammonia <=> ADP + Orthophosphate + L-Glutamine (R00253, EC 6.3.1.2). Catalysed by glutamine synthetase: Plut_1413.
L-Glutamine => L-Glutamate. 2 L-Glutamate + NADP+ <=> L-Glutamine + 2-Oxoglutarate + NADPH + H+ (R00114, EC 1.4.1.13). Catalysed by glutamate synthase (NADPH) large chain: Plut_0502; glutamate synthase (NADPH) small chain: Plut_0503, Plut_1693.
Glycine <=> L-Serine. 5,10-Methylenetetrahydrofolate + Glycine + H2O <=> Tetrahydrofolate + L-Serine (R00945, EC 2.1.2.1). Catalysed by glycine hydroxymethyltransferase: Plut_1590.
(S)-1-Pyrroline-5-carboxylate => L-Proline. L-Proline + NAD+ <=> (S)-1-Pyrroline-5-carboxylate + NADH + H+ (R01248, EC 1.5.1.2). Catalysed by pyrroline-5-carboxylate reductase: Plut_0150.
O-Phospho-L-serine => L-Cysteine. O-Phospho-L-serine + Hydrogen sulfide <=> L-Cysteine + Orthophosphate (R07274, EC 2.5.1.47). Catalysed by cysteine synthase: Plut_0234, Plut_1551.
L-Histidinol => L-Histidine. L-Histidinol + 2 NAD+ + H2O <=> L-Histidine + 2 NADH + 2 H+ (R01158, EC 1.1.1.23). Catalysed by histidinol dehydrogenase: Plut_0554.
L-Leucine <=> 4-Methyl-2-oxopentanoate. L-Leucine + 2-Oxoglutarate <=> 4-Methyl-2-oxopentanoate + L-Glutamate (R01090, EC 2.6.1.42). Catalysed by branched-chain amino acid aminotransferase: Plut_1601.

Modules complete in this genome
Valine/isoleucine biosynthesis, pyruvate => valine / 2-oxobutanoate => isoleucine (M00019)
Cysteine biosynthesis, serine => cysteine (M00021)
Tryptophan biosynthesis, chorismate => tryptophan (M00023)
Ornithine biosynthesis, glutamate => ornithine (M00028)
Citrate cycle, first carbon oxidation, oxaloacetate => 2-oxoglutarate (M00010)
PRPP biosynthesis, ribose-5P => PRPP (M00005)
Pentose phosphate pathway, non-oxidative phase, fructose-6P => ribose-5P (M00007)
Proline biosynthesis, glutamate => proline (M00015)
Threonine biosynthesis, aspartate => homoserine => threonine (M00018)
Leucine biosynthesis, 2-oxoisovalerate => 2-oxoisocaproate (M00432)
Arginine biosynthesis, ornithine => arginine (M00844)
